ecYeast9-integrated (HanhanXioyoge/ECOMAP): Reactions with no subsystem (part 5 of 25)
Organism: Saccharomyces cerevisiae S288C
4923 reactions and 883 genes.

- S-methyl-5-thio-D-ribulose 1-phosphate → 5-(methylsulfanyl)-2,3-dioxopentyl phosphate + H2O in the cytoplasm. 5-methylthio-5-deoxy-D-ribulose 1-phosphate dehydratase, encoded by MDE1 [YJR024C].
- 5-(methylsulfanyl)-2,3-dioxopentyl phosphate + 3 H2O → 4-methylthio-2-oxobutanoate + formate + 6 H+ + phosphate in the cytoplasm. 2,3-diketo-5-methylthio-1-phosphopentane degradation reaction (EC 1.13.11.54, 3.1.3.77), encoded by UTR4 [YEL038W] and ADI1 [YMR009W].
- 4-methylthio-2-oxobutanoate + H+ → CO2 + methional in the cytoplasm. 2-oxo acid decarboxylase (EC 4.1.1.1), encoded by ARO9 [YHR137W].
- CO2 + methional → 4-methylthio-2-oxobutanoate + H+ in the cytoplasm. 2-oxo acid decarboxylase (reversible) (EC 4.1.1.1), encoded by ARO9 [YHR137W].
- H+ + NADH + methional → NAD + methionol in the cytoplasm. aldehyde dehydrogenase (methionol, NAD) (EC 1.1.1.-, 1.1.1.1, 1.1.1.284), encoded by ADH5 [YBR145W].
- H+ + NADH + methional → NAD + methionol in the cytoplasm. aldehyde dehydrogenase (methionol, NAD) (EC 1.1.1.-, 1.1.1.1, 1.1.1.284), encoded by SFA1 [YDL168W].
- H+ + NADH + methional → NAD + methionol in the cytoplasm. aldehyde dehydrogenase (methionol, NAD) (EC 1.1.1.-, 1.1.1.1, 1.1.1.284), encoded by ADH1 [YOL086C].
- H+ + NADPH + methional → NADP(+) + methionol in the cytoplasm. aldehyde dehydrogenase (methionol, NADP) (EC 1.1.1.-, 1.1.1.2), encoded by ADH7 [YCR105W].
- H+ + NADPH + methional → NADP(+) + methionol in the cytoplasm. aldehyde dehydrogenase (methionol, NADP) (EC 1.1.1.-, 1.1.1.2), encoded by YPR1 [YDR368W].
- H+ + NADPH + methional → NADP(+) + methionol in the cytoplasm. aldehyde dehydrogenase (methionol, NADP) (EC 1.1.1.-, 1.1.1.2), encoded by ADH6 [YMR318C].
- S-methyl-5-thio-D-ribulose 1-phosphate → S-methyl-5-thio-alpha-D-ribose 1-phosphate in the cytoplasm. 5-methylthioribose-1-phosphate isomerase (reversible), encoded by MRI1 [YPR118W].
- S-adenosylmethioninamine + spermidine → 5'-S-methyl-5'-thioadenosine + H+ + spermine in the cytoplasm. spermine synthase (EC 2.5.1.22), encoded by SPE4 [YLR146C].
- H2O + oxygen + spermine → 3-aminopropanal + hydrogen peroxide + spermidine in the cytoplasm. poylamine oxidase (EC 1.5.3.17), encoded by FMS1 [YMR020W].
- S-adenosylmethioninamine + cadaverine → 5'-S-methyl-5'-thioadenosine + H+ + aminopropylcadaverine in the cytoplasm. S-adenosylmethioninamine:cadaverine 3-aminopropyltransferase (EC 2.5.1.16), encoded by SPE3 [YPR069C].
- S-adenosylmethioninamine + cadaverine → 5'-S-methyl-5'-thioadenosine + H+ + aminopropylcadaverine in the cytoplasm. S-adenosylmethioninamine:cadaverine 3-aminopropyltransferase (EC 2.5.1.16), encoded by SPE4 [YLR146C].
- H+ + L-2-amino-3-oxobutanoate + NADPH → L-allothreonine + NADP(+) in the cytoplasm. L-allo-threonine dehydrogenase (reversible) (EC 1.1.1.381), encoded by ORA1 [YMR226C].
- L-allothreonine → acetaldehyde + L-glycine in the cytoplasm. L-allo-threonine aldolase (EC 4.1.2.48), encoded by GLY1 [YEL046C].
- H+ + L-2-amino-3-oxobutanoate → aminoacetone + CO2 in the cytoplasm. L-2-amino-3-oxobutanoate decarboxylation (spontaneous), no gene assigned.
- aminoacetone + H2O + oxygen → ammonium + hydrogen peroxide + methylglyoxal in the cytoplasm. Aminoacetone:oxygen oxidoreductase(deaminating)(flavin-containing), no gene assigned.
- 5'-phosphoribosyl-5-aminoimidazole → 4-amino-5-hydroxymethyl-2-methylpyrimidine + glycolaldehyde + H+ + phosphate in the cytoplasm. 4-amino-5-hydroxymethyl-2-methylpyrimidine synthetase, encoded by THI5 [YFL058W].
- isocitrate → cis-aconitate + H2O in the cytoplasm. cis-aconitate(3-) to isocitrate (reversible) (EC 4.2.1.3), encoded by ACO1 [YLR304C].
- cis-aconitate + H2O → citrate in the cytoplasm. citrate to cis-aconitate(3-), cytoplasmic (reversible) (EC 4.2.1.3), encoded by ACO1 [YLR304C].
- citrate → cis-aconitate + H2O in the cytoplasm. citrate to cis-aconitate(3-), cytoplasmic (EC 4.2.1.3), encoded by ACO1 [YLR304C].
- cis-aconitate → trans-aconitate in the cytoplasm. spontaneous cis-aconitate(3-) to trans-aconitate, no gene assigned.
- trans-aconitate → cis-aconitate in the cytoplasm. spontaneous cis-aconitate(3-) to trans-aconitate (reversible), no gene assigned.
- cis-aconitate + H2O → isocitrate in the cytoplasm. cis-aconitate(3-) to isocitrate (EC 4.2.1.3), encoded by ACO1 [YLR304C].
- ATP + H+ + L-2-aminoadipate + NADPH → AMP + diphosphate + L-allysine + NADP(+) in the cytoplasm. L-aminoadipate-semialdehyde dehydrogenase (NADPH) (EC 1.2.1.31, 1.2.1.95, 2.7.8.7), encoded by LYS2 [YBR115C] and LYS5 [YGL154C].
- D-glyceraldehyde + H+ + NADPH → glycerol + NADP(+) in the cytoplasm. alcohol dehydrogenase (glycerol, NADP) (EC 1.1.1.-, 1.1.1.21), encoded by GRE3 [YHR104W].
- D-glyceraldehyde + H2O + NAD → 2 H+ + NADH + D-Glycerate in the cytoplasm. D-Glyceraldehyde:NAD+ oxidoreductase (EC 1.2.1.3), encoded by HFD1 [YMR110C].
- 2 H+ + NADH + D-Glycerate → D-glyceraldehyde + H2O + NAD in the cytoplasm. D-Glyceraldehyde:NAD+ oxidoreductase (reversible) (EC 1.2.1.3), encoded by HFD1 [YMR110C].
- ATP + D-glyceraldehyde → ADP + glyceraldehyde 3-phosphate + H+ in the cytoplasm. D-glyceraldehyde kinase (EC 2.7.1.28), encoded by DAK1 [YML070W].
- ATP + D-glyceraldehyde → ADP + glyceraldehyde 3-phosphate + H+ in the cytoplasm. D-glyceraldehyde kinase (EC 2.7.1.28), encoded by DAK2 [YFL053W].
- ATP + D-fructose 1-phosphate → ADP + D-fructose 1,6-bisphosphate + H+ in the cytoplasm. fructose-1-phosphate kinase, no gene assigned.
- ATP + glycerone → ADP + dihydroxyacetone phosphate + H+ in the cytoplasm. dihydroxyacetone kinase (EC 2.7.1.28, 2.7.1.29), encoded by DAK1 [YML070W].
- 6-phospho-D-gluconate + ADP + H+ → ATP + D-gluconate in the cytoplasm. ATP:D-Gluconate 6-phosphotransferase (reversible) (EC 2.7.1.12), encoded by YDR248C.
- ATP + D-gluconate → 6-phospho-D-gluconate + ADP + H+ in the cytoplasm. ATP:D-Gluconate 6-phosphotransferase (EC 2.7.1.12), encoded by YDR248C.
- 6-phospho-D-gluconate + H2O → phosphate + D-gluconate in the cytoplasm. 6-phosphogluconate phosphatase (EC 3.1.3.-, 3.1.3.2, 3.1.3.29), no gene assigned.
- 6-O-phosphono-D-glucono-1,5-lactone + H2O → 6-phospho-D-gluconate + H+ in the cytoplasm. 6-phosphogluconolactonase (EC 3.1.1.31), encoded by SOL3 [YHR163W].
- L-tryptophan + oxygen → N-formyl-L-kynurenine in the cytoplasm. L-tryptophan:oxygen 2,3-oxidoreductase (decyclizing) (EC 1.13.11.52), encoded by BNA2 [YJR078W].
- H2O + N-formyl-L-kynurenine → formate + H+ + L-kynurenine in the cytoplasm. N-formyl-L-kynurenine amidohydrolase (EC 3.5.1.9), encoded by BNA7 [YDR428C].
- H+ + orotidine 5'-(dihydrogen phosphate) → CO2 + UMP in the cytoplasm. orotidine-5'-phosphate decarboxylase (EC 4.1.1.23), encoded by URA3 [YEL021W].
- H2O + L-arginine → ornithine + urea in the cytoplasm. arginase (EC 3.5.3.1), encoded by CAR1 [YPL111W].
- H+ + ornithine → CO2 + putrescine in the cytoplasm. ornithine decarboxylase (EC 4.1.1.17), encoded by SPE1 [YKL184W].
- urea + ureidoglycolic acid → allantoate + H2O in the cytoplasm. allantoate amidinohydrolase (reversible) (EC 3.5.3.4), encoded by DAL2 [YIR029W].
- allantoate + H2O → urea + ureidoglycolic acid in the cytoplasm. allantoate amidinohydrolase (EC 3.5.3.4), encoded by DAL2 [YIR029W].
- ATP + bicarbonate + urea → ADP + H+ + phosphate + urea-1-carboxylic acid in the cytoplasm. urea carboxylase (EC 3.5.1.54, 6.3.4.6), encoded by DUR12 [YBR208C].
- 3 H+ + H2O + urea-1-carboxylic acid → 2 ammonium + 2 CO2 in the cytoplasm. allophanate hydrolase (EC 3.5.1.54, 6.3.4.6), encoded by DUR12 [YBR208C].
- urea → H2O + Cyanamide in the cytoplasm. urea hydro-lyase (cyanamide-forming) (EC 4.2.1.69), encoded by DDI3 [YFL061W].
- H2O + Cyanamide → urea in the cytoplasm. urea hydro-lyase (cyanamide-forming) (reversible) (EC 4.2.1.69), encoded by DDI3 [YFL061W].
- urea → H2O + Cyanamide in the cytoplasm. urea hydro-lyase (cyanamide-forming) (EC 4.2.1.69), encoded by DDI2 [YNL335W].
- H2O + Cyanamide → urea in the cytoplasm. urea hydro-lyase (cyanamide-forming) (reversible) (EC 4.2.1.69), encoded by DDI2 [YNL335W].
- 2 H+ + H2O + ureidoglycolic acid → 2 ammonium + CO2 + glyoxylate in the cytoplasm. ureidoglycolate hydrolase (EC 4.3.2.3), encoded by DAL3 [YIR032C].
- ureidoglycolic acid → glyoxylate + urea in the cytoplasm. ureidoglycolate hydrolase (EC 4.3.2.3), encoded by DAL3 [YIR032C].
- allantoate + H+ → allantoin + H2O in the cytoplasm. allantoinase, reaction (reversible) (EC 3.5.2.5), encoded by DAL1 [YIR027C].
- allantoin + H2O → allantoate + H+ in the cytoplasm. allantoinase, reaction (EC 3.5.2.5), encoded by DAL1 [YIR027C].
- ATP + L-arginine → ADP + H+ + N(omega)-phospho-L-arginine in the cytoplasm. ATP:L-arginine Nomega-phosphotransferase (reversible) (EC 2.7.3.3), no gene assigned.
- ADP + H+ + N(omega)-phospho-L-arginine → ATP + L-arginine in the cytoplasm. ATP:L-arginine Nomega-phosphotransferase (EC 2.7.3.3), no gene assigned.
- (2R,3S)-3-isopropylmalate → 2-isopropylmaleic acid + H2O in the cytoplasm. 3-isopropylmalate dehydratase (EC 4.2.1.33), encoded by LEU1 [YGL009C].
- (2R,3S)-3-isopropylmalate + NAD → (2S)-2-isopropyl-3-oxosuccinate + H+ + NADH in the cytoplasm. 3-isopropylmalate dehydrogenase (EC 1.1.1.85), encoded by LEU2 [YCL018W].
- (2S)-2-isopropyl-3-oxosuccinate + H+ → 4-methyl-2-oxopentanoate + CO2 in the cytoplasm. 2-oxo-4-methyl-3-carboxypentanoate decarboxylation (EC 2.6.1.42), no gene assigned.
- D-erythrose 4-phosphate + H2O + phosphoenolpyruvate → 7-phospho-2-dehydro-3-deoxy-D-arabino-heptonic acid + phosphate in the mitochondrion. 2-deoxy-D-arabino-heptulosonate 7-phosphate synthetase (EC 2.5.1.54), encoded by ARO3 [YDR035W].
- D-erythrose 4-phosphate + H2O + phosphoenolpyruvate → 7-phospho-2-dehydro-3-deoxy-D-arabino-heptonic acid + phosphate in the mitochondrion. 2-deoxy-D-arabino-heptulosonate 7-phosphate synthetase (EC 2.5.1.54), encoded by ARO4 [YBR249C].
- (2S)-2-isopropyl-3-oxosuccinate + H+ → 4-methyl-2-oxopentanoate + CO2 in the mitochondrion. 2-oxo-4-methyl-3-carboxypentanoate decarboxylation (EC 2.6.1.42), no gene assigned.
- 4-methyl-2-oxopentanoate + L-glutamate → 2-oxoglutarate + L-leucine in the mitochondrion. leucine transaminase (reversible) (EC 2.6.1.42), encoded by BAT1 [YHR208W].
- 2-oxoglutarate + L-isoleucine → (S)-3-methyl-2-oxopentanoate + L-glutamate in the mitochondrion. isoleucine transaminase (EC 2.6.1.42), encoded by BAT1 [YHR208W].
- (S)-3-methyl-2-oxopentanoate + L-glutamate → 2-oxoglutarate + L-isoleucine in the mitochondrion. isoleucine transaminase (reversible) (EC 2.6.1.42), encoded by BAT1 [YHR208W].
- 2-oxoglutarate + L-alanine → L-glutamate + pyruvate in the mitochondrion. L-alanine transaminase (EC 2.6.1.2), encoded by ALT1 [YLR089C].
- 2-acetamido-5-oxopentanoate + L-glutamate → 2-oxoglutarate + N(2)-acetyl-L-ornithine in the mitochondrion. acteylornithine transaminase (EC 2.6.1.11), encoded by ARG8 [YOL140W].
- 2-oxoglutarate + erythro-4-hydroxy-L-glutamic acid → 4-hydroxy-2-oxoglutarate + L-glutamate in the mitochondrion. L-erythro-4-hydroxyglutamate:2-oxoglutarate aminotransferase (EC 2.6.1.1), encoded by AAT1 [YKL106W].
- L-glutamate + oxaloacetate → 2-oxoglutarate + L-aspartate in the mitochondrion. aspartate transaminase (EC 2.6.1.1), encoded by AAT1 [YKL106W]. Closed in the default model.
- 2-oxoglutarate + L-leucine → 4-methyl-2-oxopentanoate + L-glutamate in the mitochondrion. leucine transaminase (EC 2.6.1.42), encoded by BAT1 [YHR208W].
- ATP + L-glutamate + tRNA(Glu) → AMP + diphosphate + Glu-tRNA(Glu) in the mitochondrion. glutamyl-tRNA synthetase (EC 6.1.1.17), encoded by MSE1 [YOL033W].
- L-glutamate + pyruvate → 2-oxoglutarate + L-alanine in the mitochondrion. L-alanine transaminase (reversible) (EC 2.6.1.2), encoded by ALT1 [YLR089C].
- 2-oxoglutarate + H+ + lipoamide → CO2 + S(8)-succinyldihydrolipoamide in the mitochondrion. oxoglutarate dehydrogenase (lipoamide) (EC 1.2.4.2, 1.8.1.4, 2.3.1.61), encoded by KGD2 [YDR148C] and LPD1 [YFL018C] and KGD1 [YIL125W] and KGD4 [YFR049W].
- CoA + S(8)-succinyldihydrolipoamide → dihydrolipoamide + succinyl-CoA in the mitochondrion. oxoglutarate dehydrogenase (dihydrolipoamide S-succinyltransferase) (EC 1.2.4.2, 1.8.1.4, 2.3.1.61), encoded by KGD2 [YDR148C] and LPD1 [YFL018C] and KGD1 [YIL125W] and KGD4 [YFR049W].
- dihydrolipoamide + NAD → H+ + lipoamide + NADH in the mitochondrion. glycine-cleavage complex (lipoamide) (EC 1.2.4.2, 1.4.4.2, 1.8.1.4, 2.1.2.10, 2.3.1.61), encoded by GCV3 [YAL044C] and GCV1 [YDR019C] and LPD1 [YFL018C] and GCV2 [YMR189W].
- H+ + L-glycine + lipoamide → CO2 + S(8)-aminomethyldihydrolipoamide in the mitochondrion. glycine-cleavage complex (lipoamide) (EC 1.4.4.2, 1.8.1.4, 2.1.2.10), encoded by GCV3 [YAL044C] and GCV1 [YDR019C] and LPD1 [YFL018C] and GCV2 [YMR189W].
- S(8)-aminomethyldihydrolipoamide + THF → 5,10-methylenetetrahydrofolate + ammonium + dihydrolipoamide in the mitochondrion. glycine-cleavage system (lipoamide) (EC 1.4.4.2, 1.8.1.4, 2.1.2.10), encoded by GCV3 [YAL044C] and GCV1 [YDR019C] and LPD1 [YFL018C] and GCV2 [YMR189W].
- 3-methyl-2-oxobutanoate + 5,10-methylenetetrahydrofolate + H2O → 2-dehydropantoate + THF in the mitochondrion. 3-methyl-2-oxobutanoate hydroxymethyltransferase (EC 2.1.2.11), encoded by ECM31 [YBR176W].
- ATP + formate + THF → 10-formyl-THF + ADP + phosphate in the mitochondrion. formate-tetrahydrofolate ligase (EC 1.5.1.5, 3.5.4.9, 6.3.4.3), encoded by MIS1 [YBR084W].
- 10-formyl-THF + ADP + phosphate → ATP + formate + THF in the mitochondrion. formate-tetrahydrofolate ligase (reversible) (EC 1.5.1.5, 3.5.4.9, 6.3.4.3), encoded by MIS1 [YBR084W].
- L-glycine + NAD + THF → 5,10-methylenetetrahydrofolate + ammonium + CO2 + NADH in the mitochondrion. glycine cleavage system (EC 1.4.4.2, 1.8.1.4, 2.1.2.10), encoded by GCV3 [YAL044C] and GCV1 [YDR019C] and LPD1 [YFL018C] and GCV2 [YMR189W].
- 5,10-methylenetetrahydrofolate + H2O + L-glycine → L-serine + THF in the mitochondrion. glycine hydroxymethyltransferase (reversible) (EC 2.1.2.1), encoded by SHM1 [YBR263W].
- L-serine + THF → 5,10-methylenetetrahydrofolate + H2O + L-glycine in the mitochondrion. glycine hydroxymethyltransferase (EC 2.1.2.1), encoded by SHM1 [YBR263W].
- 5,10-methylenetetrahydrofolate + NADP(+) → 5,10-methenyl-THF + NADPH in the mitochondrion. methylenetetrahydrofolate dehydrogenase (NADP) (EC 1.5.1.5, 3.5.4.9, 6.3.4.3), encoded by MIS1 [YBR084W].
- 5,10-methenyl-THF + H2O → 10-formyl-THF + H+ in the mitochondrion. methenyltetrahydrifikate cyclohydrolase (EC 1.5.1.5, 3.5.4.9, 6.3.4.3), encoded by MIS1 [YBR084W].
- 10-formyl-THF + H+ → 5,10-methenyl-THF + H2O in the mitochondrion. methenyltetrahydrifikate cyclohydrolase (reversible) (EC 1.5.1.5, 3.5.4.9, 6.3.4.3), encoded by MIS1 [YBR084W].
- 5,10-methenyl-THF + NADPH → 5,10-methylenetetrahydrofolate + NADP(+) in the mitochondrion. methylenetetrahydrofolate dehydrogenase (NADP) (reversible) (EC 1.5.1.5, 3.5.4.9, 6.3.4.3), encoded by MIS1 [YBR084W].
- acetaldehyde + H2O + NADP(+) → acetate + 2 H+ + NADPH in the mitochondrion. aldehyde dehydrogenase (acetylaldehyde, NADP) (EC 1.2.1.5), encoded by ALD5 [YER073W].
- acetate + ATP + CoA → acetyl-CoA + AMP + diphosphate in the mitochondrion. acetyl-CoA synthetase (EC 6.2.1.1), encoded by ACS1 [YAL054C].
- 3-methyl-2-oxobutanoate + acetyl-CoA + H2O → 2-isopropylmalate + CoA + H+ in the mitochondrion. 2-isopropylmalate synthase (EC 2.3.3.13), encoded by LEU4 [YNL104C].
- acetyl-CoA + ACP1 → acetyl-ACP + CoA in the mitochondrion. acetyl-CoA ACP transacylase, encoded by ACP1 [YKL192C].
- acetyl-ACP + CoA → acetyl-CoA + ACP1 in the mitochondrion. acetyl-CoA ACP transacylase (reversible), encoded by ACP1 [YKL192C].
- 2 acetyl-CoA → acetoacetyl-CoA + CoA in the mitochondrion. acetyl-CoA C-acetyltransferase (EC 2.3.1.9), encoded by ERG10 [YPL028W].
- acetoacetyl-CoA + CoA → 2 acetyl-CoA in the mitochondrion. acetyl-CoA C-acetyltransferase (reversible) (EC 2.3.1.9), encoded by ERG10 [YPL028W].
- acetyl-CoA + ATP + bicarbonate → ADP + H+ + malonyl-CoA + phosphate in the mitochondrion. acetyl-Coa carboxylase (EC 6.3.4.14, 6.4.1.2), encoded by HFA1 [YMR207C].
- malonyl-CoA + ACP1 → carboxyacetyl-ACP + CoA in the mitochondrion. malonyl-CoA-ACP transacylase (EC 2.3.1.39), encoded by ACP1 [YKL192C] and MCT1 [YOR221C].
- carboxyacetyl-ACP + CoA → malonyl-CoA + ACP1 in the mitochondrion. malonyl-CoA-ACP transacylase (reversible) (EC 2.3.1.39), encoded by ACP1 [YKL192C] and MCT1 [YOR221C].
- ACP1 + Protein N6-(octanoyl)lysine → octanoyl-ACP + Apoprotein in the mitochondrion. octanoyl-[acp]:protein N6-octanoyltransferase (reversible) (EC 2.3.1.181), encoded by LIP2 [YLR239C].
- octanoyl-ACP + Apoprotein → ACP1 + Protein N6-(octanoyl)lysine in the mitochondrion. octanoyl-[acp]:protein N6-octanoyltransferase (EC 2.3.1.181), encoded by LIP2 [YLR239C].
- ACP1 + Protein N6-(lipoyl)lysine → Apoprotein + Lipoyl-[acp] in the mitochondrion. lipoyl-[acp]:protein N6-lipoyltransferase (reversible) (EC 2.3.1.181), encoded by LIP2 [YLR239C].
- Apoprotein + Lipoyl-[acp] → ACP1 + Protein N6-(lipoyl)lysine in the mitochondrion. lipoyl-[acp]:protein N6-lipoyltransferase (EC 2.3.1.181), encoded by LIP2 [YLR239C].
- 2 L-methionine + Protein N6-(lipoyl)lysine + 2 5'-Deoxyadenosine → 2 S-adenosyl-L-methionine + Protein N6-(octanoyl)lysine + 2 Sulfur donor in the mitochondrion. protein N6-(octanoyl)lysine:sulfur sulfurtransferase (reversible) (EC 2.8.1.8), encoded by LIP5 [YOR196C].
- 2-hexaprenyl-6-methoxy-1,4-benzoquinone + S-adenosyl-L-methionine → 2-hexaprenyl-6-methoxy-3-methyl-1,4-benzoquinone + H+ + S-adenosyl-L-homocysteine in the mitochondrion. 2-hexaprenyl-6-methoxy-1,4-benzoquinone methyltransferase (EC 1.14.13.-, 2.1.1.114, 2.1.1.201, 2.1.1.64, 2.7.-.-), encoded by COQ4 [YDR204W] and COQ6 [YGR255C] and COQ9 [YLR201C] and COQ5 [YML110C] and COQ3 [YOL096C] and CAT5 [YOR125C].
- 2-hexaprenyl-6-methoxy-3-methyl-1,4-benzoquinone + H+ + NADH + oxygen → 2-hexaprenyl-5-hydroxy-6-methoxy-3-methyl-1,4-benzoquinone + H2O + NAD in the mitochondrion. quinone oxidoreductase (EC 1.14.13.-, 2.1.1.114, 2.1.1.201, 2.1.1.64, 2.7.-.-), encoded by COQ4 [YDR204W] and COQ6 [YGR255C] and COQ9 [YLR201C] and COQ5 [YML110C] and COQ3 [YOL096C] and CAT5 [YOR125C].
- 2-hexaprenyl-5-hydroxy-6-methoxy-3-methyl-1,4-benzoquinone + H+ + S-adenosyl-L-methionine → S-adenosyl-L-homocysteine + ubiquinol-6 in the mitochondrion. hexaprenyldihydroxybenzoate methyltransferase (EC 1.14.13.-, 2.1.1.114, 2.1.1.201, 2.1.1.64, 2.7.-.-), encoded by COQ4 [YDR204W] and COQ6 [YGR255C] and COQ9 [YLR201C] and COQ5 [YML110C] and COQ3 [YOL096C] and CAT5 [YOR125C].
- 3-hexaprenyl-4,5-dihydroxybenzoic acid + S-adenosyl-L-methionine → 3-hexaprenyl-4-hydroxy-5-methoxybenzoic acid + H+ + S-adenosyl-L-homocysteine in the mitochondrion. S-adenosyl-L-methionine:3-hexaprenyl-4,5-dihydroxylate O-methyltransferase (EC 1.14.13.-, 2.1.1.114, 2.1.1.201, 2.1.1.64, 2.7.-.-), encoded by COQ4 [YDR204W] and COQ6 [YGR255C] and COQ9 [YLR201C] and COQ5 [YML110C] and COQ3 [YOL096C] and CAT5 [YOR125C].
- 3-hexaprenyl-4-hydroxy-5-methoxybenzoic acid + H+ → 2-hexaprenyl-6-methoxyphenol + CO2 in the mitochondrion. 3-hexaprenyl-4-hydroxy-5-methoxybenzoate decarboxylase, encoded by PAD1 [YDR538W] and FDC1 [YDR539W].
- 2-hexaprenyl-6-methoxyphenol + oxygen → 2-hexaprenyl-6-methoxy-1,4-benzoquinone + H2O in the mitochondrion. 2-hexaprenyl-6-methoxyphenol monooxygenase (EC 1.14.13.-, 2.1.1.114, 2.1.1.201, 2.1.1.64, 2.7.-.-), encoded by COQ4 [YDR204W] and COQ6 [YGR255C] and COQ9 [YLR201C] and COQ5 [YML110C] and COQ3 [YOL096C] and CAT5 [YOR125C].
- 2 S-adenosyl-L-methionine + Protein N6-(octanoyl)lysine + 2 Sulfur donor → 2 L-methionine + Protein N6-(lipoyl)lysine + 2 5'-Deoxyadenosine in the mitochondrion. protein N6-(octanoyl)lysine:sulfur sulfurtransferase (EC 2.8.1.8), encoded by LIP5 [YOR196C].
- ATP + L-methionine + tRNA(Met) → AMP + diphosphate + Met-tRNA(Met) in the mitochondrion. methionyl-tRNA synthetase (EC 6.1.1.10), encoded by MSM1 [YGR171C].
- 10-formyl-THF + Met-tRNA(Met) → fMet-tRNA(fMet) + H+ + THF in the mitochondrion. methionyl-tRNA formyltransferase (EC 2.1.2.9), encoded by FMT1 [YBL013W].
- H+ + S(8)-aminomethyldihydrolipoylprotein + THF → 5,10-methylenetetrahydrofolate + ammonium + dihydrolipoylprotein in the mitochondrion. glycine-cleavage complex (lipoylprotein) (EC 1.4.4.2, 1.8.1.4, 2.1.2.10), encoded by GCV3 [YAL044C] and GCV1 [YDR019C] and LPD1 [YFL018C] and GCV2 [YMR189W].
- dihydrolipoylprotein + NAD → H+ + lipoylprotein + NADH in the mitochondrion. glycine-cleavage complex (lipoylprotein) (EC 1.4.4.2, 1.8.1.4, 2.1.2.10), encoded by GCV3 [YAL044C] and GCV1 [YDR019C] and LPD1 [YFL018C] and GCV2 [YMR189W].
- L-glycine + lipoylprotein → CO2 + S(8)-aminomethyldihydrolipoylprotein in the mitochondrion. glycine-cleavage complex (lipoylprotein) (EC 1.4.4.2, 1.8.1.4, 2.1.2.10), encoded by GCV3 [YAL044C] and GCV1 [YDR019C] and LPD1 [YFL018C] and GCV2 [YMR189W].
- 2 L-methionine + Lipoyl-[acp] + 2 5'-Deoxyadenosine → octanoyl-ACP + 2 S-adenosyl-L-methionine + 2 Sulfur donor in the mitochondrion. octanoyl-[acp]:sulfur sulfurtransferase (reversible) (EC 2.8.1.8), encoded by LIP5 [YOR196C].
- octanoyl-ACP + 2 S-adenosyl-L-methionine + 2 Sulfur donor → 2 L-methionine + Lipoyl-[acp] + 2 5'-Deoxyadenosine in the mitochondrion. octanoyl-[acp]:sulfur sulfurtransferase (EC 2.8.1.8), encoded by LIP5 [YOR196C].
- acetyl-ACP + carboxyacetyl-ACP + H+ → CO2 + ACP1 + acetoacetyl-ACP in the mitochondrion. B-ketoacyl-ACP synthase (acetoacetyl-ACP) (EC 2.3.1.41), encoded by CEM1 [YER061C] and ACP1 [YKL192C].
- H+ + NADPH + acetoacetyl-ACP → NADP(+) + 3-hydroxybutanoyl-ACP in the mitochondrion. 3-oxoacyl-ACP reductase (3-hydroxybutanoyl-ACP) (EC 1.1.1.100), encoded by OAR1 [YKL055C].
- acetaldehyde + H2O + NADP(+) → acetate + 2 H+ + NADPH in the mitochondrion. aldehyde dehydrogenase (acetylaldehyde, NADP) (EC 1.2.1.5), encoded by ALD4 [YOR374W].
- acetate + succinyl-CoA → acetyl-CoA + succinate in the mitochondrion. succinyl-CoA:acetate CoA transferase (EC 3.1.2.1), encoded by ACH1 [YBL015W].
- acetyl-CoA + H2O → acetate + CoA + H+ in the mitochondrion. acetyl-CoA hydrolase (EC 3.1.2.1), encoded by ACH1 [YBL015W].
- acetate + L-cysteine → O-acetyl-L-serine + hydrogen sulfide in the mitochondrion. O3-acetyl-L-serine:hydrogen-sulfide 2-amino-2-carboxyethyltransferase; O3-acetyl-L-serine acetate-lyase (adding hydrogen sulfide) (reversible) (EC 2.5.1.47), encoded by MCY1 [YGR012W].
- O-acetyl-L-serine + hydrogen sulfide → acetate + L-cysteine in the mitochondrion. O3-acetyl-L-serine:hydrogen-sulfide 2-amino-2-carboxyethyltransferase; O3-acetyl-L-serine acetate-lyase (adding hydrogen sulfide) (EC 2.5.1.47), encoded by MCY1 [YGR012W].
- (sulfur carrier)-H + L-cysteine → L-alanine + (sulfur carrier)-SH in the mitochondrion. L-cysteine:sulfur-acceptor sulfurtransferase (EC 2.8.1.7), encoded by NFS1 [YCL017C].
- L-alanine + (sulfur carrier)-SH → (sulfur carrier)-H + L-cysteine in the mitochondrion. L-cysteine:sulfur-acceptor sulfurtransferase (reversible) (EC 2.8.1.7), encoded by NFS1 [YCL017C].
- H2O + L-cysteine → ammonium + pyruvate + hydrogen sulfide in the mitochondrion. L-cysteine hydrogen-sulfide-lyase (deaminating; pyruvate-forming) (EC 4.4.1.28), encoded by IRC7 [YFR055W].
- 2-oxobutanoate + H+ + pyruvate → (S)-2-acetyl-2-hydroxybutanoate + CO2 in the mitochondrion. 2-aceto-2-hydroxybutanoate synthase (EC 2.2.1.6), encoded by ILV6 [YCL009C] and ILV2 [YMR108W].
- (S)-2-acetyl-2-hydroxybutanoate + H+ + NADPH → (2R,3R)-2,3-dihydroxy-3-methylpentanoate + NADP(+) in the mitochondrion. ketol-acid reductoisomerase (2-aceto-2-hydroxybutanoate) (EC 1.1.1.86), encoded by ILV5 [YLR355C].
- (2R,3R)-2,3-dihydroxy-3-methylpentanoate → (S)-3-methyl-2-oxopentanoate + H2O in the mitochondrion. dihydroxy-acid dehydratase (2,3-dihydroxy-3-methylpentanoate) (EC 4.2.1.9), encoded by ILV3 [YJR016C].
- H2O + indol-3-ylacetaldehyde + NADP(+) → 2 H+ + indole-3-acetate + NADPH in the mitochondrion. aldehyde dehydrogenase (indole-3-acetaldehyde, NADP) (EC 1.2.1.5), encoded by ALD5 [YER073W].
- H2O + indol-3-ylacetaldehyde + NADP(+) → 2 H+ + indole-3-acetate + NADPH in the mitochondrion. aldehyde dehydrogenase (indole-3-acetaldehyde, NADP) (EC 1.2.1.5), encoded by ALD4 [YOR374W].
- (S)-malate + NADP(+) → CO2 + NADPH + pyruvate in the mitochondrion. malic enzyme (NADP) (EC 1.1.1.38), encoded by MAE1 [YKL029C].
- 2-oxobutanoate + H+ + pyruvate → (S)-2-acetyl-2-hydroxybutanoate + CO2 in the mitochondrion. 2-aceto-2-hydroxybutanoate synthase (EC 2.2.1.6), encoded by ILV2 [YMR108W].
- H+ + 2 pyruvate → 2-acetyllactic acid + CO2 in the mitochondrion. acetolactate synthase (EC 2.2.1.6), encoded by ILV6 [YCL009C] and ILV2 [YMR108W].
- 2-acetyllactic acid + H+ + NADPH → (R)-2,3-dihydroxy-3-methylbutanoate + NADP(+) in the mitochondrion. acetohydroxy acid isomeroreductase (EC 1.1.1.86), encoded by ILV5 [YLR355C].
- (R)-2,3-dihydroxy-3-methylbutanoate → 3-methyl-2-oxobutanoate + H2O in the mitochondrion. dihydroxy-acid dehydratase (2,3-dihydroxy-3-methylbutanoate) (EC 4.2.1.9), encoded by ILV3 [YJR016C].
- 3-methyl-2-oxobutanoate + L-glutamate → 2-oxoglutarate + L-valine in the mitochondrion. valine transaminase, mitochondiral (reversible) (EC 2.6.1.42), encoded by BAT1 [YHR208W].
- 2-oxoglutarate + H+ + lipoamide → CO2 + S(8)-succinyldihydrolipoamide in the mitochondrion. oxoglutarate dehydrogenase (lipoamide) (EC 1.2.4.2, 1.8.1.4, 2.3.1.61), encoded by KGD2 [YDR148C] and LPD1 [YFL018C] and KGD1 [YIL125W].
- CoA + S(8)-succinyldihydrolipoamide → dihydrolipoamide + succinyl-CoA in the mitochondrion. oxoglutarate dehydrogenase (dihydrolipoamide S-succinyltransferase) (EC 1.2.4.2, 1.8.1.4, 2.3.1.61), encoded by KGD2 [YDR148C] and LPD1 [YFL018C] and KGD1 [YIL125W].
- dihydrolipoamide + NAD → H+ + lipoamide + NADH in the mitochondrion. glycine-cleavage complex (lipoamide) (EC 1.2.4.2, 1.4.4.2, 1.8.1.4, 2.1.2.10, 2.3.1.61), encoded by KGD2 [YDR148C] and LPD1 [YFL018C] and KGD1 [YIL125W].
- H+ + L-glycine + succinyl-CoA → 5-aminolevulinate + CO2 + CoA in the mitochondrion. 5-aminolevulinate synthase (EC 2.3.1.37), encoded by HEM1 [YDR232W].
- ADP + phosphate + succinyl-CoA → ATP + CoA + succinate in the mitochondrion. succinate-CoA ligase (ADP-forming) (EC 6.2.1.5), encoded by LSC2 [YGR244C] and LSC1 [YOR142W].
- FAD + H+ + succinate → FADH2 + fumarate in the mitochondrion. fumarate reductase (reversible) (EC 1.3.1.6), encoded by FRD1 [YEL047C].
- fumarate + H2O → (S)-malate in the mitochondrion. fumarase (EC 4.2.1.2), encoded by FUM1 [YPL262W].
- (S)-malate → fumarate + H2O in the mitochondrion. fumarase (reversible) (EC 4.2.1.2), encoded by FUM1 [YPL262W].
- FADH2 + fumarate → FAD + H+ + succinate in the mitochondrion. fumarate reductase (EC 1.3.1.6), encoded by FRD1 [YEL047C].
- succinate + ubiquinone-6 → fumarate + ubiquinol-6 in the mitochondrion. succinate dehydrogenase (ubiquinone-6) (EC 1.3.5.1), encoded by SDH4 [YDR178W] and SDH9 [YJL045W] and SDH3 [YKL141W] and SDH2 [YLL041C].
- fumarate + ubiquinol-6 → succinate + ubiquinone-6 in the mitochondrion. succinate dehydrogenase (ubiquinone-6) (reversible) (EC 1.3.5.1), encoded by SDH4 [YDR178W] and SDH9 [YJL045W] and SDH3 [YKL141W] and SDH2 [YLL041C].
- succinate + ubiquinone-6 → fumarate + ubiquinol-6 in the mitochondrion. succinate dehydrogenase (ubiquinone-6) (EC 1.3.5.1), encoded by SDH4 [YDR178W] and SDH3 [YKL141W] and SDH1 [YKL148C] and SDH2 [YLL041C].
- fumarate + ubiquinol-6 → succinate + ubiquinone-6 in the mitochondrion. succinate dehydrogenase (ubiquinone-6) (reversible) (EC 1.3.5.1), encoded by SDH4 [YDR178W] and SDH3 [YKL141W] and SDH1 [YKL148C] and SDH2 [YLL041C].
- succinate + ubiquinone-6 → fumarate + ubiquinol-6 in the mitochondrion. succinate dehydrogenase (ubiquinone-6) (EC 1.3.5.1), encoded by SHH4 [YLR164W] and SDH9 [YJL045W] and SDH3 [YKL141W] and SDH2 [YLL041C].
- fumarate + ubiquinol-6 → succinate + ubiquinone-6 in the mitochondrion. succinate dehydrogenase (ubiquinone-6) (reversible) (EC 1.3.5.1), encoded by SHH4 [YLR164W] and SDH9 [YJL045W] and SDH3 [YKL141W] and SDH2 [YLL041C].
- acetyl-CoA + succinate → acetate + succinyl-CoA in the mitochondrion. succinyl-CoA:acetate CoA transferase (reversible) (EC 3.1.2.1), encoded by ACH1 [YBL015W].
- fumarate + H+ + NADH → NAD + succinate in the mitochondrion. succinate:NAD+ oxidoreductase (EC 1.3.1.6), encoded by OSM1 [YJR051W].
- (S)-malate + NAD → H+ + NADH + oxaloacetate in the mitochondrion. malate dehydrogenase (EC 1.1.1.37), encoded by MDH1 [YKL085W].
- H2O + oxaloacetate + propionyl-CoA → 2-methylcitrate + CoA + H+ in the mitochondrion. 2-methylcitrate synthase (EC 2.3.3.1), encoded by CIT3 [YPR001W].
- 2-methylcitrate → (2S,3R)-3-hydroxybutane-1,2,3-tricarboxylic acid in the mitochondrion. aconitase (EC 4.2.1.79), encoded by PDH1 [YPR002W].
- (2S,3R)-3-hydroxybutane-1,2,3-tricarboxylic acid → 2-methylcitrate in the mitochondrion. aconitase (reversible) (EC 4.2.1.79), encoded by PDH1 [YPR002W].
- (2S,3R)-3-hydroxybutane-1,2,3-tricarboxylic acid → pyruvate + succinate in the mitochondrion. methylisocitrate lyase (EC 4.1.3.30), encoded by ICL2 [YPR006C].
- H+ + 2 pyruvate → 2-acetyllactic acid + CO2 in the mitochondrion. acetolactate synthase (EC 2.2.1.6), encoded by ILV2 [YMR108W].
- CoA + NAD + pyruvate → acetyl-CoA + CO2 + NADH in the mitochondrion. pyruvate dehydrogenase (EC 1.2.4.1, 1.8.1.4, 2.3.1.12), encoded by PDB1 [YBR221C] and PDA1 [YER178W] and LPD1 [YFL018C] and PDX1 [YGR193C] and LAT1 [YNL071W].
- acetyl-CoA + H2O + oxaloacetate → citrate + CoA + H+ in the mitochondrion. citrate synthase (EC 2.3.3.1), encoded by CIT1 [YNR001C].
- citrate → cis-aconitate + H2O in the mitochondrion. citrate to cis-aconitate(3-) (EC 4.2.1.3), encoded by ACO1 [YLR304C].
- cis-aconitate + H2O → isocitrate in the mitochondrion. cis-aconitate(3-) to isocitrate (EC 4.2.1.3), encoded by ACO1 [YLR304C].
- isocitrate → cis-aconitate + H2O in the mitochondrion. cis-aconitate(3-) to isocitrate (reversible) (EC 4.2.1.3), encoded by ACO1 [YLR304C].
- cis-aconitate + H2O → citrate in the mitochondrion. citrate to cis-aconitate(3-) (reversible) (EC 4.2.1.3), encoded by ACO1 [YLR304C].
- citrate → isocitrate in the mitochondrion. citrate hydroxymutase (EC 4.2.1.-), encoded by ACO2 [YJL200C].
- isocitrate + NAD → 2-oxoglutarate + CO2 + NADH in the mitochondrion. isocitrate dehydrogenase (NAD+) (EC 1.1.1.41), encoded by IDH1 [YNL037C] and IDH2 [YOR136W].
- 2-oxoglutarate + L-valine → 3-methyl-2-oxobutanoate + L-glutamate in the mitochondrion. valine transaminase, mitochondiral (EC 2.6.1.42), encoded by BAT1 [YHR208W].
- acetyl-CoA + L-glutamate → CoA + H+ + N-acetyl-L-glutamate in the mitochondrion. N-acteylglutamate synthase (EC 2.3.1.1, 2.3.1.35), encoded by ARG2 [YJL071W].
- ATP + N-acetyl-L-glutamate → ADP + N-acetyl-L-gamma-glutamyl phosphate in the mitochondrion. acetylglutamate kinase (EC 1.2.1.38, 2.7.2.8), encoded by ARG56 [YER069W].
- H+ + N-acetyl-L-gamma-glutamyl phosphate + NADPH → 2-acetamido-5-oxopentanoate + NADP(+) + phosphate in the mitochondrion. N-acetyl-g-glutamyl-phosphate reductase (EC 1.2.1.38, 2.7.2.8), encoded by ARG56 [YER069W].
- isocitrate + NADP(+) → 2-oxoglutarate + CO2 + NADPH in the mitochondrion. isocitrate dehydrogenase (EC 1.1.1.42), encoded by IDP1 [YDL066W].
- 2-oxoglutarate + acetyl-CoA + H2O → CoA + H+ + homocitrate in the mitochondrion. homocitrate synthase (EC 2.3.3.14), encoded by LYS21 [YDL131W].
- homocitrate → but-1-ene-1,2,4-tricarboxylic acid + H2O in the mitochondrion. 2-methylcitrate dehydratase (EC 4.2.1.36), encoded by LYS4 [YDR234W].
- but-1-ene-1,2,4-tricarboxylic acid + H2O → homocitrate in the mitochondrion. 2-methylcitrate dehydratase (reversible) (EC 4.2.1.36), encoded by LYS4 [YDR234W].
- but-1-ene-1,2,4-tricarboxylic acid + H2O → homoisocitrate in the mitochondrion. homoacontinate hydratase (EC 4.2.1.36), encoded by ACO2 [YJL200C].
- homoisocitrate → but-1-ene-1,2,4-tricarboxylic acid + H2O in the mitochondrion. homoacontinate hydratase (reversible) (EC 4.2.1.36), encoded by ACO2 [YJL200C].
- but-1-ene-1,2,4-tricarboxylic acid + H2O → homoisocitrate in the mitochondrion. homoacontinate hydratase (EC 4.2.1.36), encoded by LYS4 [YDR234W].
- homoisocitrate → but-1-ene-1,2,4-tricarboxylic acid + H2O in the mitochondrion. homoacontinate hydratase (reversible) (EC 4.2.1.36), encoded by LYS4 [YDR234W].
- homoisocitrate + NAD → 2-oxoadipic acid + CO2 + NADH in the mitochondrion. homoisocitrate dehydrogenase (EC 1.1.1.87), encoded by LYS12 [YIL094C].
- 2-oxoglutarate + acetyl-CoA + H2O → CoA + H+ + homocitrate in the mitochondrion. homocitrate synthase (EC 2.3.3.14), encoded by LYS20 [YDL182W].
- 2-oxoglutarate + L-cysteinylglycine → H2O + N-(4-oxoglutarate)-L-cysteinylglycine in the mitochondrion. Deaminated glutathione amidase (dGSH amidase) (EC 3.5.1.-) (Nitrilase homolog 1) (reversible), encoded by NIT2 [YJL126W].
- H2O + N-(4-oxoglutarate)-L-cysteinylglycine → 2-oxoglutarate + L-cysteinylglycine in the mitochondrion. Deaminated glutathione amidase (dGSH amidase) (EC 3.5.1.-) (Nitrilase homolog 1), encoded by NIT2 [YJL126W].
- CoA + H+ + N-acetyl-L-glutamate → acetyl-CoA + L-glutamate in the mitochondrion. N-acteylglutamate synthase (reversible) (EC 2.3.1.1, 2.3.1.35), encoded by ARG2 [YJL071W].
- acetyl-CoA + H2O + oxaloacetate → citrate + CoA + H+ in the mitochondrion. citrate synthase (EC 2.3.3.1), encoded by CIT3 [YPR001W].
- acetoacetyl-CoA + acetyl-CoA + H2O → 3-hydroxy-3-methylglutaryl-CoA + CoA + H+ in the mitochondrion. hydroxymethylglutaryl CoA synthase (EC 2.3.3.10), encoded by ERG13 [YML126C].
- acetyl-CoA + L-glutamate → CoA + H+ + N-acetyl-L-glutamate in the mitochondrion. N-acteylglutamate synthase (EC 2.3.1.1, 2.3.1.35), encoded by ARG7 [YMR062C].
- CoA + H+ + N-acetyl-L-glutamate → acetyl-CoA + L-glutamate in the mitochondrion. N-acteylglutamate synthase (reversible) (EC 2.3.1.1, 2.3.1.35), encoded by ARG7 [YMR062C].
- acetyl-CoA + hexanol → CoA + hexyl acetate in the mitochondrion. alcohol acetyltransferase (hexanol) (EC 2.3.1.84), encoded by ATF2 [YGR177C].
- CoA + hexyl acetate → acetyl-CoA + hexanol in the mitochondrion. alcohol acetyltransferase (hexanol) (reversible) (EC 2.3.1.84), encoded by ATF2 [YGR177C].
- acetyl-CoA + hexanol → CoA + hexyl acetate in the mitochondrion. alcohol acetyltransferase (hexanol) (EC 2.3.1.84), encoded by ATF1 [YOR377W].
- CoA + hexyl acetate → acetyl-CoA + hexanol in the mitochondrion. alcohol acetyltransferase (hexanol) (reversible) (EC 2.3.1.84), encoded by ATF1 [YOR377W].
- acetyl-CoA + hexanol → CoA + hexyl acetate in the mitochondrion. alcohol acetyltransferase (hexanol) (EC 2.3.1.84), encoded by EAT1 [YGR015C].
- CoA + hexyl acetate → acetyl-CoA + hexanol in the mitochondrion. alcohol acetyltransferase (hexanol) (reversible) (EC 2.3.1.84), encoded by EAT1 [YGR015C].
- acetyl-CoA + ethanol → CoA + ethyl acetate in the mitochondrion. mitochondrial ethanol O-acetyltransferase (EC 2.3.1.268), encoded by EAT1 [YGR015C].
- L-glutamate + N(2)-acetyl-L-ornithine → N-acetyl-L-glutamate + ornithine in the mitochondrion. ornithine transacetylase (EC 2.3.1.1, 2.3.1.35), encoded by ARG7 [YMR062C].
- isocitrate → citrate in the mitochondrion. citrate hydroxymutase (reversible) (EC 4.2.1.-), encoded by ACO2 [YJL200C].
- cis-aconitate → trans-aconitate in the mitochondrion. spontaneous cis-aconitate(3-) to trans-aconitate, no gene assigned.
- trans-aconitate → cis-aconitate in the mitochondrion. spontaneous cis-aconitate(3-) to trans-aconitate (reversible), no gene assigned.
- ammonium + pyruvate + hydrogen sulfide → H2O + L-cysteine in the mitochondrion. L-cysteine hydrogen-sulfide-lyase (deaminating; pyruvate-forming) (reversible) (EC 4.4.1.28), encoded by IRC7 [YFR055W].
- pyruvate + 2-hydroxyglutarate → (R)-lactate + 2-oxoglutarate in the mitochondrion. (R)-2-hydroxyglutarate:pyruvate oxidoreductase (EC 1.1.99.40), encoded by DLD2 [YDL178W].
- (R)-lactate + 2 ferricytochrome c → 2 ferrocytochrome c + pyruvate in the mitochondrion. (R)-lactate:ferricytochrome-c 2-oxidoreductase (EC 1.1.2.4, 1.1.99.-), encoded by DLD2 [YDL178W] and CYC7 [YEL039C].
- 2 ferrocytochrome c + hydrogen peroxide → 2 ferricytochrome c + 2 H2O in the mitochondrion. ferrocytochrome-c:hydrogen-peroxide oxidoreductase (EC 1.11.1.5), encoded by CYC7 [YEL039C] and CCP1 [YKR066C].
- (R)-lactate + 2 ferricytochrome c → 2 ferrocytochrome c + pyruvate in the mitochondrion. (R)-lactate:ferricytochrome-c 2-oxidoreductase (EC 1.1.2.4, 1.1.99.-), encoded by DLD2 [YDL178W] and CYC1 [YJR048W].
- 2 ferrocytochrome c + hydrogen peroxide → 2 ferricytochrome c + 2 H2O in the mitochondrion. ferrocytochrome-c:hydrogen-peroxide oxidoreductase (EC 1.11.1.5), encoded by CYC1 [YJR048W] and CCP1 [YKR066C].
- pyruvate + 2-hydroxyglutarate → (R)-lactate + 2-oxoglutarate in the mitochondrion. (R)-2-hydroxyglutarate:pyruvate oxidoreductase (EC 1.1.99.40), encoded by DLD3 [YEL071W].
- H+ + NADH + oxaloacetate → (S)-malate + NAD in the mitochondrion. malate dehydrogenase (reversible) (EC 1.1.1.37), encoded by MDH1 [YKL085W].
- (S)-malate + NAD → CO2 + NADH + pyruvate in the mitochondrion. malic enzyme (NAD) (EC 1.1.1.38), encoded by MAE1 [YKL029C].
- ATP + L-valine + tRNA(Val) → AMP + diphosphate + Val-tRNA(Val) in the mitochondrion. valyl-tRNA synthetase (EC 6.1.1.9), encoded by VAS1 [YGR094W].
- 3-hydroxybutanoyl-ACP → H2O + trans-but-2-enoyl-ACP in the mitochondrion. 3-hydroxyacyl-thioester dehydratase (trans-but-2-enoyl-ACP) (EC 4.2.1.-), encoded by HTD2 [YHR067W].
- H2O + trans-but-2-enoyl-ACP → 3-hydroxybutanoyl-ACP in the mitochondrion. 3-hydroxyacyl-thioester dehydratase (trans-but-2-enoyl-ACP) (reversible) (EC 4.2.1.-), encoded by HTD2 [YHR067W].
- H+ + NADPH + trans-but-2-enoyl-ACP → NADP(+) + butanoyl-ACP in the mitochondrion. enoyl-ACP reductase (butanoyl-ACP) (EC 1.3.1.104), encoded by ETR1 [YBR026C].